Pyruvate metabolism in Escherichia coli 95 1288
Subsystem of AGORA2 Escherichia coli 95 1288, a genome-scale metabolic model of Escherichia coli 95 1288, version 2.01. It holds 35 reactions and 71 genes.

reaction | equation | compartment | EC | gene rule | PMID
S-(2-Hydroxyacyl)glutathione hydrolase | H2O + S-(2-Hydroxyacyl)glutathione ⇌ 2-Hydroxy carboxylate + Reduced glutathione | cytosol | - | WP_000286494.1 | -
Lactoylglutathione Lyase | Reduced glutathione + methylglyoxal → (R)-S-lactoylglutathionate(1-) | cytosol | 4.4.1.5 | BE14_RS14540 or WP_001237796.1 | -
Hydroxyacylglutathione Hydrolase | H2O + (R)-S-lactoylglutathionate(1-) → Reduced glutathione + H+ + D-lactate | cytosol | 3.1.2.6 | (BE14_RS03930 or WP_001052715.1) or WP_000286494.1 | -
D-Lactate dehydrogenase irreversible | 2 Ferricytochrome c + D-lactate → 2 Ferrocytochrome C + 2 H+ + Pyruvate | cytosol | 1.1.2.4, 1.1.2.5 | BE14_RS11740 or BE14_RS15885 or WP_000097342.1 | -
2-aceto-2-hydroxybutanoate synthase | 2-Oxobutanoate + H+ + Pyruvate → (S)-2-Aceto-2-hydroxybutanoate + CO2 | cytosol | 2.2.1.6 | WP_000168421.1 or WP_000751612.1 | -
4-hydroxy-2-oxohexanoate pyruvate-lyase (propanal-forming) | Propanal + Pyruvate ⇌ 4-Hydroxy-2-oxohexanoate | cytosol | - | BE14_RS22340 or WP_001013510.1 | -
D-Lactate Dehydrogenase | D-lactate + NAD+ ⇌ H+ + NADH + Pyruvate | cytosol | 1.1.1.28 | (BE14_RS11740 or BE14_RS15885 or WP_000097342.1) or (BE14_RS15885 or BE14_RS11740 or WP_000097342.1) | -
pyruvate formate lyase | CoA + Pyruvate → Acetyl-CoA + Formate | cytosol | 2.3.1.54 | (WP_000649991.1 or WP_000184849.1 or BE14_RS31365 or BE14_RS31360 or BE14_RS07155) or (BE14_RS19680 or BE14_RS20085 or BE14_RS02955) | -
acetaldehyde dehydrogenase (acetylating) | Acetaldehyde + CoA + NAD+ ⇌ Acetyl-CoA + H+ + NADH | cytosol | 1.2.1.10 | WP_000044300.1 or BE14_RS10270 or BE14_RS16920 | -
Acetyl-CoA:carbon-dioxide ligase (ADP-forming) | Acetyl-CoA + Carboxybiotin-carboxyl-carrier protein → Holocarboxylase (biotin covalent bound to Lys residue of apoC) + Malonyl-CoA | cytosol | 6.4.1.2 | BE14_RS23335 and BE14_RS10860 | -
Pyruvate-flavodoxin oxidoreductase (EC 1.2.7.-) | Acetyl-CoA + CO2 + Reduced ferredoxin ⇌ CoA + Oxidized ferredoxin + H+ + Pyruvate | cytosol | 1.2.7.1 | BE14_RS15895 | -
pyruvate oxidase | H2O + Pyruvate + Ubiquinone-8 → Acetate + CO2 + Ubiquinol-8 | cytosol | 1.2.2.2 | BE14_RS19825 | -
acetate kinase | Acetate + ATP ⇌ Acetyl phosphate + ADP | cytosol | 2.7.2.1 | (BE14_RS07150 or WP_000095707.1 or BE14_RS10960) or (BE14_RS07150 or WP_001301837.1) | -
acylphosphatase (2) | Acetyl phosphate + H2O → Acetate + H+ + phosphate | cytosol | 3.6.1.7 | BE14_RS19365 | -
Pyrophosphate:acetate phosphotransferase | Acetate + Diphosphate → Acetyl phosphate + phosphate | cytosol | - | WP_000855395.1 or WP_000661633.1 or BE14_RS21465 or BE14_RS22515 or WP_000038002.1 | -
phosphotransacetylase | Acetyl-CoA + phosphate ⇌ Acetyl phosphate + CoA | cytosol | 2.3.1.8 | WP_000086716.1 or BE14_RS10955 or WP_000582946.1 | -
pyruvate oxidase | H+ + O2 + phosphate + Pyruvate → Acetyl phosphate + CO2 + Hydrogen peroxide | cytosol | 1.2.3.3 | WP_000815358.1 | -
Formate-hydrogen lyase | Formate + H+ → CO2 + Hydrogen | cytosol | 1.2.1.2, 1.12.1.2 | - | -
D-lactate dehydrogenase | D-lactate + Ubiquinone-8 → Pyruvate + Ubiquinol-8 | cytosol | 1.1.2.4 | WP_000097342.1 or BE14_RS11740 or BE14_RS15885 | -
aldehyde dehydrogenase (aminoacetaldehyde, nad[c]) | Aminoacetaldehyde + H2O + NAD+ ⇌ Glycine + 2 H+ + NADH | cytosol | 1.2.1.3 | WP_000115947.1 or WP_001075665.1 or WP_000048659.1 or WP_001301920.1 or WP_000153502.1 | -
(R)-Acetoin racemase | (R)-Acetoin ⇌ (S)-Acetoin | cytosol | - | BE14_RS06180 or WP_000816280.1 | -
2-Oxogluterate synthase | CO2 + NADH + Succinyl-CoA → 2-Oxoglutarate + CoA + NAD+ | cytosol | 1.2.4.2, 1.8.1.4, 2.3.1.61 | BE14_RS20615 or BE14_RS20610 | -
alcohol dehydrogenase (glycerol) | D-Glyceraldehyde + H+ + NADH ⇌ Glycerol + NAD+ | cytosol | 1.1.1.1 | (BE14_RS15495 or BE14_RS16920 or BE14_RS04965 or BE14_RS22475 or BE14_RS01205) or WP_001186359.1 | -
Alcohol Dehydrogenase (L-Lactaldehyde) | (S)-lactaldehyde + NAD+ → H+ + methylglyoxal + NADH | cytosol | 1.1.1.21, 1.1.1.6 | WP_001186359.1 | -
Lactaldehyde Dehydrogenase | H2O + (S)-lactaldehyde + NAD+ → 2 H+ + L-lactate + NADH | cytosol | 1.2.1.22 | BE14_RS04975 or BE14_RS15800 | -
S lactate acetaldehyde lyase formate forming | L-lactate → Acetaldehyde + Formate | cytosol | - | BE14_RS00755 | -
L-Lactate dehydrogenase, irreversible | 2 Ferricytochrome c + L-lactate → 2 Ferrocytochrome C + 2 H+ + Pyruvate | cytosol | - | BE14_RS04890 | -
L-Lactate dehydrogenase (ubiquinone) | L-lactate + Ubiquinone-8 → Pyruvate + Ubiquinol-8 | cytosol | 1.1.2.3 | BE14_RS04890 | -
L-Lactate dehydrogenase (menaquinone) | L-lactate + Menaquinone 8 → Menaquinol 8 + Pyruvate | cytosol | 1.1.2.3 | BE14_RS04890 | -
Lactaldehyde reductase (glycolaldehyde) | glycolaldehyde + H+ + NADH ⇌ 1,2-Ethanediol + NAD+ | cytosol | - | WP_000013588.1 or BE14_RS08725 | -
Malic Enzyme (NADP) | L-malate + NADP+ → CO2 + NADPH + Pyruvate | cytosol | 1.1.1.40 | BE14_RS10230 | -
Dihydroxyacetone phosphotransferase | glycerone + Phosphoenolpyruvate → Dihydroxyacetone phosphate + Pyruvate | cytosol | 2.7.1.121 | BE14_RS17125 or BE14_RS17125 or BE14_RS17125 or BE14_RS17120 or BE14_RS17125 or BE14_RS17115 | -
Methylglyoxal Synthase | Dihydroxyacetone phosphate → methylglyoxal + phosphate | cytosol | 4.2.3.3 | BE14_RS19395 or WP_000424181.1 | -
phosphoenolpyruvate carboxylase | CO2 + H2O + Phosphoenolpyruvate → H+ + Oxaloacetate + phosphate | cytosol | 4.1.1.31 | WP_001005582.1 or BE14_RS02935 | -
Pyrophosphate:oxaloacetate carboxy-lyase (transphosphorylating) | Oxaloacetate + Diphosphate → CO2 + Phosphoenolpyruvate + phosphate | cytosol | - | BE14_RS08115 or WP_000122080.1 | -